bg11-EX_photon_e:478.046-control_6h_30Context_Model (extrevaro/e-merlin): genome-scale metabolic model of an organism or community that the file does not name
File bg11-EX_photon_e:478.046-control_6h_30Context_Model.xml in the GitHub repository extrevaro/e-merlin.

The model has 633 reactions, 795 metabolites and 596 genes. Metabolites by compartment: cytosol 680, periplasm 56, extracellular space 49, thylakoid lumen 10.
The model file names no subsystems; reactions are grouped by the subsystem or pathway that their identifiers have in BiGG, VMH, KEGG or MetaCyc, so a group may be only a fragment of its pathway.

Subsystems (reactions, genes):
- Cell Envelope Biosynthesis: 68, 30
- Cofactor and Prosthetic Group Biosynthesis: 65, 66
- Nucleotide Salvage Pathway: 32, 21
- Fatty acid biosynthesis: 30, 9
- Glycerophospholipid metabolism: 25, 7
- Arginine and proline metabolism: 24, 22
- Galactolipids metabolism: 23, 2
- Exchange and demand reactions: 19, 0
- Tyrosine, Tryptophan, and Phenylalanine Metabolism: 19, 21
- Purine and Pyrimidine Biosynthesis: 18, 19
- Transport, Outer Membrane Porin: 18, 5
- Porphyrin and chlorophyll metabolism: 17, 17
- Glycolysis / Gluconeogenesis: 17, 24
- Valine, leucine, and isoleucine metabolism: 16, 13
- Carotenoid biosynthesis: 13, 7
- Inorganic Ion Transport and Metabolism: 13, 47
- Threonine and Lysine Metabolism: 11, 11
- Histidine metabolism: 11, 13
- Alternate Carbon Metabolism: 10, 11
- Folate Metabolism: 10, 10
- Pentose phosphate pathway: 10, 12
- Sulfolipid Biosynthesis: 10, 2
- tRNA charging: 7, 8
- Ubiquinone and other pterpenoids biosynthesis: 7, 5
- Citric Acid Cycle: 6, 7
- Transport, Inner Membrane: 6, 18
- Photosynthesis: 5, 74
- Membrane Lipid Metabolism: 5, 9
- Cysteine Metabolism: 5, 6
- Methionine Metabolism: 5, 3
- Glutamate metabolism: 5, 7
- Lipopolysaccharide Biosynthesis / Recycling: 5, 5
- Oxidative Phosphorylation: 5, 15
- Alanine and Aspartate Metabolism: 4, 5
- Nitrogen metabolism: 4, 4
- Vitamins and Cofactor Biosynthesis: 4, 2
- Transport: 4, 23
- Pyruvate metabolism: 3, 3
- Terpenoid backbone biosynthesis: 3, 2
- Glycine and Serine Metabolism: 3, 3
- Anaplerotic Reactions: 3, 3
- Peptidoglycan biosynthesis: 3, 4
- Amino Acid Metabolism: 2, 2
- Heme Degradation: 2, 3
- cyanophycin metabolism: 2, 2
- Pyrimidine metabolism: 2, 3
- Purine metabolism: 2, 2
- Glyoxylate Metabolism: 2, 5
- Riboflavin metabolism: 2, 2
- Central Metabolism: 2, 3
- Glyoxylate and dicarboxylate metabolism: 2, 2
- NAD Metabolism: 2, 2
- Nucleotides: 2, 2
- Cofactor biosynthesis: Vitamin B12: 2, 4
- Polyprenyl Metabolism: 2, 1
- Transport: Thylakoid Membrane: 2, 1
- Glycogen and sucrose metabolism: 2, 2
- Tyrosine metabolism: 1, 1
- beta-Alanine metabolism: 1, 1
- Tryptophan metabolism: 1, 1
- PHB byosynthesis: 1, 1
- ROS Detoxification: 1, 1
- Cofactor and Prosthetic Group Biosynthesis, Porphyrin and Chlorophyll Metabolism: 1, 2
- Nucleotide Metabolism: 1, 1
- IMP Biosynthesis: 1, 2
- Folate biosynthesis: 1, 1
- Glycerolipid metabolism: 1, 1
- Glutathione metabolism: 1, 2
- Methylglyoxal Metabolism: 1, 2
- Cholesterol metabolism: 1, 1
- Butanoate metabolism: 1, 2
- Inositol phosphate metabolism: 1, 2
- Starch and sucrose metabolism: 1, 1
- Gluconeogenesis: 1, 1
- Tetrahydrobiopterin: 1, 1
- Carbon fixation: 1, 2
- Sulfur Cysteine and methionine metabolism: 1, 1
- Terpenoid Biosynthesis: 1, 1
- UREA CYCLE: 1, 7
- Phylloquinone biosynthesis: 1, 1
- Intracellular source/sink: 1, 0
- Biomass and maintenance functions: 1, 0
- Calvin cycle/Pentose phosphate pathway: 1, 1
- Photorespiration/Glyoxylate Degredation: 1, 1
- Amino acid metabolism: Cysteine and Methionine metabolism: 1, 1
- Intracellular demand: 1, 0
- Phenylalanine metabolism: 1, 1
- Urea cycle/amino group metabolism: 1, 1
- Reactions with no subsystem: 1, 2

Biomass reaction Autotrophic Biomass Ecuation: 48.7499 H2O [cytosol] + 53.4862 ATP C10H12N5O13P3 [cytosol] + 0.000335 Nicotinamide adenine dinucleotide phosphate - reduced [cytosol] + 0.00011167 Nicotinamide adenine dinucleotide phosphate [cytosol] + 0.23149 L-Aspartate [cytosol] + 4.4667e-05 Nicotinamide adenine dinucleotide - reduced [cytosol] + 0.0017867 Nicotinamide adenine dinucleotide [cytosol] + 0.03327 Putrescine [cytosol] + 0.13259 GTP C10H12N5O14P3 [cytosol] + 0.000279 Acetyl-CoA [cytosol] + 0.0034222 Beta-Carotene [cytosol] + 3.1267e-05 Malonyl CoA C24H33N7O19P3S [cytosol] + 0.0029056 Zeaxanthin [cytosol] + 0.0025182 Echinenone [cytosol] + 0.27871 L-Glutamate [cytosol] + 0.000223 S-Adenosyl-L-methionine [cytosol] + 0.0001675 Coenzyme A [cytosol] + 0.090279 L-Methionine [cytosol] + 0.000223 10-Formyltetrahydrofolate [cytosol] + 0.00022333 Riboflavin C17H20N4O6 [cytosol] + 0.00022333 5,6,7,8-Tetrahydrofolate [cytosol] + 0.01136 Ammonium [cytosol] + 0.39075 L-Alanine [cytosol] + 0.25602 L-Glutamine [cytosol] + 0.021191 Chlorophyll a [cytosol] + 0.000223 Adenosylcobalamin [cytosol] + 0.0030293 Co2+ [cytosol] + 0.0015338 Digalactosyl-diacylglycerol(n-C16 1) [cytosol] + 7.8137e-05 1,2-Diacyl-3-beta-D-galactosyl-sn-glycerol (n-C18 0) [cytosol] + 0.0003552 Digalactosyl-diacylglycerol(n-C18 0) [cytosol] + 0.00072349 1,2-Diacyl-3-beta-D-galactosyl-sn-glycerol (n-C18 1) [cytosol] + 0.00046418 Digalactosyl-diacylglycerol(n-C18 1) [cytosol] + 0.00072349 1,2-Diacyl-3-beta-D-galactosyl-sn-glycerol (n-C18 1) [cytosol] + 0.13735 UTP C9H11N2O15P3 [cytosol] + 0.00046418 Digalactosyl-diacylglycerol(n-C18 1) [cytosol] + 0.1241 CTP C9H12N3O14P3 [cytosol] + 0.0096572 1,2-Diacyl-3-beta-D-galactosyl-sn-glycerol (n-C18 2) [cytosol] + 0.0053017 Digalactosyl-diacylglycerol(n-C18 2) [cytosol] + 0.014397 1,2-Diacyl-3-beta-D-galactosyl-sn-glycerol (n-C18 3) [cytosol] + 0.011532 Digalactosyl-diacylglycerol(n-C18 3) [cytosol] + 7.2349e-05 1,2-Diacyl-3-beta-D-galactosyl-sn-glycerol (n-C18 3) [cytosol] + 0.00015136 Digalactosyl-diacylglycerol(n-C18 3) [cytosol] + 0.00043409 1,2-Diacyl-3-beta-D-galactosyl-sn-glycerol (n-C18 4) [cytosol] + 0.000223 Chorismate [cytosol] + 0.00062563 Digalactosyl-diacylglycerol(n-C18 4) [cytosol] + 0.045834 L-Cysteine [cytosol] + 0.23195 L-Arginine [cytosol] + 0.1926 L-Lysine [cytosol] + 0.18658 L-Asparagine [cytosol] + 0.33982 Glycine [cytosol] + 0.0002233 5,10-Methylenetetrahydrofolate [cytosol] + 0.21031 Glycogen C6H10O5 [cytosol] + 0.024022 DCTP C9H12N3O13P3 [cytosol] + 0.030329 1,2-Diacyl-3-beta-D-galactosyl-sn-glycerol (n-C16) [cytosol] + 0.020767 Digalactosyl-diacylglycerol(n-C16) [cytosol] + 0.0017653 1,2-Diacyl-3-beta-D-galactosyl-sn-glycerol (n-C16 1) [cytosol] + 0.000223 Reduced glutathione [cytosol] + 0.0075733 Magnesium [cytosol] + 0.006816 Fe2+ [cytosol] + 0.00022333 Protoheme C34H30FeN4O4 [cytosol] + 0.000223 Heme O C49H56FeN4O5 [cytosol] + 0.0002233 Flavin adenine dinucleotide oxidized [cytosol] + 0.000223 Heme A C49H55FeN4O6 [cytosol] + 0.085649 L-Histidine [cytosol] + 0.024092 DGTP C10H12N5O13P3 [cytosol] + 0.026402 DTTP C10H13N2O14P3 [cytosol] + 0.026311 DATP C10H12N5O12P3 [cytosol] + 0.0016142 Gamma-Carotene [cytosol] + 0.28889 L-Isoleucine [cytosol] + 0.23611 L-Proline [cytosol] + 0.26713 L-Serine [cytosol] + 0.52501 L-Leucine [cytosol] + 0.025228 Peptidoglycan subunit of Synechocystis sp. PCC8603 [periplasm] + 0.025228 Lipid A Disaccharide [cytosol] + 5.353e-05 Undecaprenyl diphosphate [cytosol] + 0.0079965 Phosphatidylglycerol (dihexadecanoyl, n-C16:0) [cytosol] + 0.000223 5-Methyltetrahydrofolate [cytosol] + 0.00013632 Phosphatidylglycerol (dihexadec-9-enoyl, n-C16:1) [cytosol] + 0.00027416 Phosphatidylglycerol (dioctadecanoyl, n-C18:0) [cytosol] + 0.00051025 Phosphatidylglycerol (dioctadec-11-enoyl, n-C18:1) [cytosol] + 0.00051025 Phosphatidylglycerol (dioctadec-9-enoyl, n-C18 1) [cytosol] + 0.0051823 Phosphatidylglycerol (dioctadec-9-12-dienoyl, n-C18 2) [cytosol] + 1e-06 Phosphatidylglycerol (dioctadec-6-9-12-trienoyl, n-C18 3) [cytosol] + 0.0012947 Phosphatidylglycerol (dioctadec-9-12-15-trienoyl, n-C18 3) [cytosol] + 0.003787 Sulfate [cytosol] + 1e-06 Phosphatidylglycerol (dioctadec-6-9-12-15-tetraenoyl, n-C18 4) [cytosol] + 0.18473 L-Phenylalanine [cytosol] + 0.31019 L-Valine [cytosol] + 0.0067443 Spermidine [cytosol] + 0.0016444 Phylloquinone [cytosol] + 0.023887 Sulfoquinovosyldiacylglycerol (n-C16 0) [cytosol] + 0.0027596 Sulfoquinovosyldiacylglycerol (n-C16 1) [cytosol] + 0.00025246 Sulfoquinovosyldiacylglycerol (n-C18 3) [cytosol] + 0.00052434 Sulfoquinovosyldiacylglycerol (n-C18 0) [cytosol] + 0.0030684 Sulfoquinovosyldiacylglycerol (n-C18 1) [cytosol] + 0.0030684 Sulfoquinovosyldiacylglycerol (n-C18 1) [cytosol] + 0.0081564 Sulfoquinovosyldiacylglycerol (n-C18 2) [cytosol] + 0.00034956 Sulfoquinovosyldiacylglycerol (n-C18 3) [cytosol] + 1e-06 Sulfoquinovosyldiacylglycerol (n-C18 4) [cytosol] + 0.003787 Sodium [cytosol] + 9.8267e-05 Succinyl-CoA [cytosol] + 0.25278 L-Threonine [cytosol] + 0.13426 L-Tyrosine [cytosol] + 1.4478e-05 Gamma-Tocopherol [cytosol] + 0.00026324 Alpha-Tocopherol [cytosol] + 0.00022376 Delta-Tocopherol [cytosol] + 1.4478e-05 Beta-Tocopherol [cytosol] + 0.1692 Potassium [cytosol] + 0.071297 L-Tryptophan [cytosol] + 0.0030293 Molybdate [cytosol] + 0.006816 Iron (Fe3+) [cytosol] + 0.003029 Manganese [cytosol] + 0.003008 Copper [cytosol] + 0.003008 Zinc [cytosol] + 0.004512 Calcium [cytosol] => 53.35 ADP C10H12N5O10P2 [cytosol] + 53.35 H+ [cytosol] + 0.63107 Diphosphate [cytosol] + 53.3462 Phosphate [cytosol]